Inositol phosphate metabolism in Lacticaseibacillus rhamnosus R0011
Subsystem of Lactobacillus rhamnosus R0011 (Tjmoutinho/Lactobacillus), a genome-scale metabolic model of Lacticaseibacillus rhamnosus R0011. It holds 6 reactions and 7 genes.
The model file names no subsystems; reactions are grouped by the subsystem or pathway that their identifiers have in BiGG, VMH, KEGG or MetaCyc, so a group may be only a fragment of its pathway.

1. 1D-myo-Inositol 1-phosphate phosphohydrolase (rxn00881_c), EC 3.1.3.25
   H2O + Inositol 1-phosphate => Phosphate + L-Inositol  (cytosol)
   Genes: 880592_._5_._peg_._443

2. ATP:1D-myo-inositol-1,3,4,6-tetrakisphosphate 5-phosphotransferase (rxn02489_c), EC 2.7.1.140
   ATP + Inositol 1,3,4,6-tetrakisphosphate <=> ADP + Inositol 1,3,4,5,6-pentakisphosphate  (cytosol)
   Genes: 880592_._5_._peg_._1121 or 880592_._5_._peg_._1705 or 880592_._5_._peg_._1990

3. 1D-myo-Inositol 4-phosphate phosphohydrolase (rxn00882_c), EC 3.1.3.25
   H2O + Inositol 4-phosphate => Phosphate + L-Inositol  (cytosol)
   Genes: 880592_._5_._peg_._443

4. 2,4,6/3,5-Pentahydroxycyclohexanone hydro-lyase (rxn02007_c), EC 4.2.1.44
   2-Inosose => H2O + DKDI  (cytosol)
   Genes: 880592_._5_._peg_._1636

5. 3D-(3,5/4)-Trihydroxycyclohexane-1,2-dione acylhydrolase (decyclizing) (rxn12147_c), EC 3.7.1.-, 3.7.1.22
   H2O + DKDI => H+ + 5-Deoxy glucuronic acid  (cytosol)
   Genes: 880592_._5_._peg_._1633

6. 5-Deoxy-glucuranate isomerase (rxn12146_c), EC 5.3.1.-
   5-Deoxy glucuronic acid <=> DKH  (cytosol)
   Genes: 880592_._5_._peg_._1631

Genes: 880592_._5_._peg_._443, 880592_._5_._peg_._1121, 880592_._5_._peg_._1705, 880592_._5_._peg_._1990, 880592_._5_._peg_._1631, 880592_._5_._peg_._1636, 880592_._5_._peg_._1633